One subsystem of EMBL GEMs Mycobacterium komanii GPK 1020, a genome-scale metabolic model of Mycobacterium komanii GPK 1020: 4 reactions and 1 gene.
The model file names no subsystems; reactions are grouped by the subsystem or pathway that their identifiers have in BiGG, VMH, KEGG or MetaCyc, so a group may be only a fragment of its pathway.

reaction | equation | compartment | EC | gene rule | PMID
3-oxoadipate enol-lactone hydrolase | H2O + 5-Oxo-4,5-dihydrofuran-2-acetate => H+ + 3-Oxoadipate | cytosol | 3.1.1.24 | WP_090279203.1 | -
3-oxoadipate CoA-transferase | Succinyl-CoA + 3-Oxoadipate => 3-Oxoadipyl-CoA + Succinate | cytosol | 2.8.3.6 | - | -
Protocatechuate 3 4 dioxygenase | O2 + 3,4-Dihydroxybenzoate => 2 H+ + Cis,cis-Butadiene-1,2,4-tricarboxylate | cytosol | 1.13.11.3 | - | -
MUCCY kt | H+ + Cis,cis-Butadiene-1,2,4-tricarboxylate => 4-Carboxymuconolactone | cytosol | 5.5.1.2 | - | -

Subsystem: Aromatic Compounds Degradation, B Ketoadipate pathway